Vibrio parahaemolyticus RIMD 2210633 SEED model (ModelSEED/ProjectNotebooks): Histidine Biosynthesis
Organism: Vibrio parahaemolyticus RIMD 2210633
9 reactions and 7 genes.

1. L-Histidinol-phosphate phosphohydrolase, EC 3.1.3.15
   H2O + L-histidinol-phosphate → Phosphate + H+ + L-Histidinol  (cytosol)
   Genes: peg.1140

2. L-Histidinol:NAD+ oxidoreductase, EC 1.1.1.23
   NAD + L-Histidinol ⇌ NADH + H+ + L-Histidinal  (cytosol)
   Genes: peg.1138

3. L-Histidinal:NAD+ oxidoreductase, EC 1.1.1.23
   H2O + NAD + L-Histidinal ⇌ NADH + 2 H+ + L-Histidine  (cytosol)
   Genes: peg.1138

4. 5-Amino-2-oxopentanoate:2-oxoglutarate aminotransferase, EC 2.6.1.9
   2-Oxoglutarate + L-histidinol-phosphate ⇌ L-Glutamate + imidazole acetol-phosphate  (cytosol)
   Genes: peg.1139

5. 1-(5-Phospho-D-ribosyl)-ATP:pyrophosphate phosphoribosyl-transferase, EC 2.4.2.17
   ATP + PRPP → PPi + Phosphoribosyl-ATP  (cytosol)
   Genes: peg.1137

6. Phosphoribosyl-ATP pyrophosphohydrolase, EC 3.6.1.31
   H2O + Phosphoribosyl-ATP → PPi + Phosphoribosyl-AMP  (cytosol)
   Genes: peg.1144

7. 1-(5-phospho-D-ribosyl)-AMP 1,6-hydrolase, EC 3.5.4.19
   H2O + Phosphoribosyl-AMP ⇌ phosphoribosylformiminoaicar-phosphate  (cytosol)
   Genes: peg.1144

8. Imidazole-glycerol-3-phosphate synthase, EC 2.4.2.-
   L-Glutamine + phosphoribulosylformimino-AICAR-phosphate → L-Glutamate + H+ + D-erythro-imidazol-glycerol-phosphate + AICAR  (cytosol)
   Genes: peg.1141 and peg.1143

9. D-erythro-1-(Imidazol-4-yl)glycerol 3-phosphate hydro-lyase, EC 4.2.1.19
   D-erythro-imidazol-glycerol-phosphate → H2O + imidazole acetol-phosphate  (cytosol)
   Genes: peg.1140

Genes: peg.1140, peg.1138, peg.1144, peg.1139, peg.1137, peg.1141, peg.1143